Propanoate metabolism in Bifidobacterium breve UCC2003 (NCIMB8807)
Subsystem of AGORA 1.03 Bifidobacterium breve UCC2003 (NCIMB8807), a genome-scale metabolic model of Bifidobacterium breve UCC2003 (NCIMB8807). It holds 4 reactions and 7 genes.

1. Acetoacetyl Coenzyme A:Acetate Coa-Transferase (AACOAT), EC 6.2.1.16
   acetoacetate + ATP + CoA -> Acetoacetyl-CoA + AMP + Diphosphate  (cytosol)
   Genes: 326426.7.peg.467 or 326426.7.peg.1574 or 326426.7.peg.1210 or 326426.7.peg.1011

2. 2-Oxobutanoate formate lyase (OBTFL), EC 2.3.1, 2.3.1.54
   2-Oxobutanoate + CoA -> Formate + Propanoyl-CoA  (cytosol)
   Genes: 326426.7.peg.871

3. Phosphate acetyltransferase (PTA2), EC 2.3.1.222, 2.3.1.8
   phosphate + Propanoyl-CoA -> CoA + Propanoyl phosphate  (cytosol)
   Genes: 326426.7.peg.855

4. Propionate kinase (PPAKr), EC 2.7.2.15
   ADP + Propanoyl phosphate <-> ATP + propionate  (cytosol)
   Genes: 326426.7.peg.854

Genes: 326426.7.peg.467, 326426.7.peg.1574, 326426.7.peg.1210, 326426.7.peg.1011, 326426.7.peg.871, 326426.7.peg.854, 326426.7.peg.855